Pantothenate and CoA biosynthesis - Clostridioides difficile CD196
KEGG pathway cdc00770
Organism: Clostridioides difficile CD196 (Prokaryotes > Bacteria > Clostridia > Clostridioides)
Derived from the reference map by orthology, which does not show that the pathway is active here.
Class: Metabolism > Metabolism of cofactors and vitamins

## Coenzyme A biosynthesis, pantothenate => CoA (module M00120, complete in this genome)
Step 1: Pantothenate => D-4'-Phosphopantothenate. ATP + Pantothenate <=> ADP + D-4'-Phosphopantothenate (R03018, EC 2.7.1.33). Catalysed by type III pantothenate kinase: CD196_3346.
Step 2: D-4'-Phosphopantothenate => (R)-4'-Phosphopantothenoyl-L-cysteine. CTP + D-4'-Phosphopantothenate + L-Cysteine <=> CMP + Diphosphate + (R)-4'-Phosphopantothenoyl-L-cysteine (R04231, EC 6.3.2.5). Catalysed by phosphopantothenoylcysteine decarboxylase / phosphopantothenate---cysteine ligase: coaBC (CD196_2426).
Step 3: (R)-4'-Phosphopantothenoyl-L-cysteine => Pantetheine 4'-phosphate. (R)-4'-Phosphopantothenoyl-L-cysteine <=> Pantetheine 4'-phosphate + CO2 (R03269, EC 4.1.1.36). Catalysed by phosphopantothenoylcysteine decarboxylase / phosphopantothenate---cysteine ligase: coaBC.
Step 4: Pantetheine 4'-phosphate <=> Dephospho-CoA. ATP + Pantetheine 4'-phosphate <=> Diphosphate + Dephospho-CoA (R03035, EC 2.7.7.3). Catalysed by pantetheine-phosphate adenylyltransferase: coaD (CD196_2396).
Step 5: Dephospho-CoA => CoA. ATP + Dephospho-CoA <=> ADP + CoA (R00130, EC 2.7.1.24). Catalysed by dephospho-CoA kinase: coaE (CD196_0987).

## Pantothenate biosynthesis, 2-oxoisovalerate/spermine => pantothenate (module M00913, partly present)
Step 1: 3-Methyl-2-oxobutanoic acid => 2-Dehydropantoate. 5,10-Methylenetetrahydrofolate + 3-Methyl-2-oxobutanoic acid + H2O <=> Tetrahydrofolate + 2-Dehydropantoate (R01226, EC 2.1.2.11). Catalysed by 3-methyl-2-oxobutanoate hydroxymethyltransferase: panB (CD196_1385).
Step 2: 2-Dehydropantoate <=> (R)-Pantoate. (R)-Pantoate + NADP+ <=> 2-Dehydropantoate + NADPH + H+ (R02472, EC 1.1.1.169). Catalysed by 2-dehydropantoate 2-reductase: CD196_0201.
Step 3: New starting compound: Spermine => 3-Aminopropanal. Reaction R09076. No gene is listed for this step.
Step 4: 3-Aminopropanal => beta-Alanine. 3-Aminopropanal + NAD+ + H2O <=> beta-Alanine + NADH + H+ (R00904, EC 1.2.1.3). Catalysed by aldehyde dehydrogenase (NAD+): aldH (CD196_2070).
Step 5: (R)-Pantoate + beta-Alanine => Pantothenate. ATP + (R)-Pantoate + beta-Alanine <=> AMP + Diphosphate + Pantothenate (R02473, EC 6.3.2.1). Catalysed by pantoate--beta-alanine ligase: panC (CD196_1384).

## Further reactions
CoA + Apo-[acyl-carrier protein] => Acyl-carrier protein + Adenosine 3',5'-bisphosphate. CoA + Apo-[acyl-carrier protein] <=> Adenosine 3',5'-bisphosphate + Acyl-carrier protein (R01625, EC 2.7.8.7). Catalysed by holo-[acyl-carrier protein] synthase: acpS (CD196_3256).
Pyruvate => (S)-2-Acetolactate. (S)-2-Acetolactate + CO2 <=> 2 Pyruvate (R00226, EC 2.2.1.6). Catalysed by acetolactate synthase I/II/III large subunit: ilvB (CD196_1437).
(S)-2-Acetolactate => (R)-2,3-Dihydroxy-3-methylbutanoate. (R)-2,3-Dihydroxy-3-methylbutanoate + NADP+ <=> (S)-2-Acetolactate + NADPH + H+ (R04439, EC 1.1.1.86). Catalysed by ketol-acid reductoisomerase: ilvC (CD196_1436).
(R)-2,3-Dihydroxy-3-methylbutanoate => 3-Methyl-2-oxobutanoic acid. (R)-2,3-Dihydroxy-3-methylbutanoate <=> 3-Methyl-2-oxobutanoic acid + H2O (R04441, EC 4.2.1.9). Catalysed by dihydroxy-acid dehydratase: ilvD (CD196_1884).
5,6-Dihydrouracil => 3-Ureidopropionate. 5,6-Dihydrouracil + H2O <=> 3-Ureidopropionate (R02269, EC 3.5.2.2). Catalysed by dihydropyrimidinase: CD196_2988, CD196_1947.
Pantetheine => Pantetheine 4'-phosphate. ATP + Pantetheine <=> ADP + Pantetheine 4'-phosphate (R02971, EC 2.7.1.33). Catalysed by type III pantothenate kinase: CD196_3346.
N-((R)-Pantothenoyl)-L-cysteine => (R)-4'-Phosphopantothenoyl-L-cysteine. ATP + N-((R)-Pantothenoyl)-L-cysteine <=> ADP + (R)-4'-Phosphopantothenoyl-L-cysteine (R04391, EC 2.7.1.33). Catalysed by type III pantothenate kinase: CD196_3346.

## Modules complete in this genome
Coenzyme A biosynthesis, pantothenate => CoA (M00120)
